ZS_bin_21_pep (JianfengLiu1/Biohydrogen_GEMs_iMeta): Valine, leucine and isoleucine degradation
Organism: an organism or community that the file does not name
6 reactions and 3 genes.
The model file names no subsystems; reactions are grouped by the subsystem or pathway that their identifiers have in BiGG, VMH, KEGG or MetaCyc, so a group may be only a fragment of its pathway.

1. 2 Methylprop 2 enoyl CoA  2 Methylbut 2 enoyl CoA, EC 4.2.1.17
   Trans-2-Methylbut-2-enoyl-CoA + H2O -> (S)-3-Hydroxy-2-methylbutyryl-CoA  (cytosol)
   Rhea 31119, 31120; KEGG R04204; MetaNetX MNXR97894

2. 3 hydroxyacyl CoA dehydrogenase  2 Methylacetoacetyl CoA, EC 1.1.1.178, 1.1.1.35
   (S)-3-Hydroxy-2-methylbutyryl-CoA + NAD+ <-> 2-Methyl-3-acetoacetyl-CoA + H+ + NADH  (cytosol)
   Genes: ZS_bin_21_GM001020
   Rhea 13281, 13282; KEGG R04203; MetaNetX MNXR100550

3. 2-Methylacetyl-CoA thiolase, EC 2.3.1.16, 2.3.1.9
   2-Methyl-3-acetoacetyl-CoA + CoA -> Acetyl-CoA + Propanoyl-CoA  (cytosol)
   Genes: ZS_bin_21_GM000960
   Rhea 30719, 30720; KEGG R00927; MetaNetX MNXR95195

4. 2-oxoisovalerate dehydrogenase (acylating; 4-methyl-2-oxopentaoate), EC 1.2.1.25
   4-Methyl-2-oxopentanoate + CoA + NAD+ <-> CO2 + Isovaleryl-CoA + NADH  (cytosol)
   Genes: ZS_bin_21_GM000429
   Rhea 25177, 25178; KEGG R01651; MetaNetX MNXR102172

5. 2-oxoisovalerate dehydrogenase (acylating; 3-methyl-2-oxobutanoate), EC 1.2.1.25
   3-Methyl-2-oxobutanoate + CoA + NAD+ -> CO2 + Isobutyryl-CoA + NADH  (cytosol)
   Genes: ZS_bin_21_GM000429
   Rhea 13997, 13998; KEGG R01210; MetaNetX MNXR102173

6. 2-oxoisovalerate dehydrogenase (acylating; 3-methyl-2-oxopentanoate), EC 1.2.1.25
   (S)-3-Methyl-2-oxopentanoate + CoA + NAD+ -> 2-Methylbutanoyl-CoA + CO2 + NADH  (cytosol)
   Genes: ZS_bin_21_GM000429
   Rhea 30907, 30908; MetaNetX MNXR102174

Genes: ZS_bin_21_GM001020, ZS_bin_21_GM000960, ZS_bin_21_GM000429